GTP Degradation and Molybdenum Cofactor Biosynthesis (SMP0464516)

Organism: Chlamydia trachomatis 434/Bu
Category: Metabolite Pathway / Metabolic
Propagated by homology from SMP0001902

Summary
GTP, produced in the nucleotide de novo biosyntheis pathway, interacts with a water molecule through a GTP cyclohydrolase resulting in a formate, hydrogen ion and a 7,8-dihydroneopterin 3'-triphosphate. The latter compound interacts with a water molecule through a dihydroneopterin triphosphate pyrophosphohydrolase resulting in the release of a pyrophosphate, a hydrogen ion and a 7,8-dihydroneopterin 3'-phosphate. The latter compound interacts with water spontaneously resulting in the release of a phosphate and a 7,8 dihydroneopterin. The latter compound interacts with a dihydroneopterin aldolase resulting in the release of a glycolaldehyde and a 6-hydroxymethyl-7,8-dihydropterin. This compound then is then diphosphorylated by reacting with a ATP driven 6-hydroxymethyl-7,8-dihydropterin pyrophosphokinase resulting in the release of a hydrogen ion, an AMP and 6-hydroxymethyl-7,8-dihydropterin diphosphate. GTP interacts with a cyclic pyranopterin monophosphate synthase resulting in the release of a diphosphate and a cyclic pyranopterin phosphate. The latter compound interacts with a thiocarboxylated small subunit of molybdopterin synthase (a protein) and a water molecule through a molybdopterin synthase resulting in the release of 4 hydrogen ions, 2 small subunits of molybdopterin synthase and a molybdopterin. The molybdopterin interacts with an ATP and a hydrogen ion through a molybdopterin adenylyltransferase resulting in the release of a diphosphate and a molybdopterin adenine dinucleotide. The latter compound is then metabolized by a hydrogen ion and a molybdate through a molybdopterin molybdenumtransferase resulting in the release of an AMP, a water molecule and a molybdopterin cofactor. The molybdopterin cofactor can procede to the guanylyl molybdenum cofactor biosynthesis pathway or it can be metabolized into a cytidylyl molybdenum cofactor by interacting with a CTP and a hydrogen ion through a molybdenym cofactor cytidylyltransferase resulting in the release of a pyrophosphate and a cytidyllyl molybdenum cofactor